Arginine and proline metabolism in Yokenella regensburgei ATCC 43003
Subsystem of AGORA 1.03 Yokenella regensburgei ATCC 43003, a genome-scale metabolic model of Yokenella regensburgei ATCC 43003. It holds 39 reactions and 52 genes.

1. 1-Pyrroline-4-hydroxy-2-carboxylate aminohydrolase (decyclizing) (1P4H2CBXLAH)
   1-Pyrroline-4-hydroxy-2-carboxylate + Water + proton <-> 2,5-Dioxopentanoate + Ammonium  (cytosol)
   Genes: g.23117.CDS.2099 or g.23117.CDS.3031

2. 5-deoxyadenosine nuclosidase (5DOAN)
   5-Deoxyadenosine + Water -> 5-deoxyribose + Adenine  (cytosol)

3. Trans-aconitate methyltransferase (ACONMT), EC 2.1.1.144
   trans-Aconitate + S-Adenosyl-L-methionine -> E-3-carboxy-2-pentenedioate 6-methyl ester + S-Adenosyl-L-homocysteine  (cytosol)
   Genes: g.23117.CDS.3118

4. acetylornithine transaminase (ACOTA), EC 2.6.1.11
   N(2)-acetyl-L-ornithine + 2-Oxoglutarate <-> 2-acetamido-5-oxopentanoate + L-glutamate(1-)  (cytosol)
   Genes: 1002368.3.peg.940

5. glutamate 5-kinase (GLU5K), EC 2.7.2.11
   ATP + L-glutamate(1-) -> ADP + L-Glutamate 5-phosphate  (cytosol)
   Genes: 1002368.3.peg.1973

6. Glutamate-5-semialdehyde dehydrogenase, reversible (G5SDr)
   L-Glutamate 5-phosphate + proton + Nicotinamide adenine dinucleotide phosphate - reduced <-> L-Glutamate 5-semialdehyde + Nicotinamide adenine dinucleotide phosphate + hydrogenphosphate  (cytosol)
   Genes: 1002368.3.peg.1974

7. ornithine transacetylase (ORNTAC), EC 2.3.1.35
   N(2)-acetyl-L-ornithine + L-glutamate(1-) <-> N-acetyl-L-glutamate(2-) + Ornithine  (cytosol)
   Genes: 1002368.3.peg.1203 or 1002368.3.peg.2300

8. acetylglutamate kinase (ACGK), EC 2.7.2.8
   N-acetyl-L-glutamate(2-) + ATP -> N-acetyl-L-gamma-glutamyl phosphate(3-) + ADP  (cytosol)
   Genes: 1002368.3.peg.1201

9. putative succinylornthine synthesis (hypothetical reaction) (HYPSUCORNS)
   Ornithine + Succinate -> Water + N2-Succinyl-L-ornithine  (cytosol)

10. Succinylornithine transaminase (SOTA), EC 2.6.1.81
   2-Oxoglutarate + N2-Succinyl-L-ornithine -> L-glutamate(1-) + N2-Succinyl-L-glutamate 5-semialdehyde  (cytosol)
   Genes: g.23117.CDS.2823

11. Succinylglutamic semialdehyde dehydrogenase (SGSAD), EC 1.2.1.71
   Water + Nicotinamide adenine dinucleotide + N2-Succinyl-L-glutamate 5-semialdehyde -> 2 proton + Nicotinamide adenine dinucleotide - reduced + N2-Succinyl-L-glutamate  (cytosol)
   Genes: g.23117.CDS.2671

12. Succinylglutamate desuccinylase (SGDS), EC 3.5.1.96
   Water + N2-Succinyl-L-glutamate -> L-glutamate(1-) + Succinate  (cytosol)
   Genes: g.23117.CDS.2336 or g.23117.CDS.2336

13. N-succinyl-L-ornithine transcarbamylase (SUCORNTC)
   Carbamoyl phosphate + N2-Succinyl-L-ornithine -> hydrogenphosphate + N-succinyl-L-citrulline  (cytosol)

14. N-succinyl-L-citrulline desuccinylase (spontaneous) (SUCCITRDSs)
   Water + N-succinyl-L-citrulline -> L-citrulline + proton + Succinate  (cytosol)

15. Adenosylmethionine decarboxylase (ADMDCr)
   S-Adenosyl-L-methionine + proton <-> S-Adenosylmethioninamine + carbon dioxide  (cytosol)
   Genes: g.23117.CDS.65

16. allophanate hydrolase (ALPHNH), EC 3.5.1.54
   Allophanate + Water + 3 proton -> 2 carbon dioxide + 2 Ammonium  (cytosol)
   Genes: g.23117.CDS.2486 and g.23117.CDS.1965

17. Arginine deiminase (ARGDA)
   L-argininium(1+) + Water -> L-citrulline + Ammonium  (cytosol)
   Genes: g.23117.CDS.509 or g.23117.CDS.509

18. arginine decarboxylase (ARGDC), EC 4.1.1.19
   L-argininium(1+) + proton -> agmatinium(2+) + carbon dioxide  (cytosol)
   Genes: g.23117.CDS.2401 or g.23117.CDS.1589 or g.23117.CDS.2572

19. Agmantine deiminase (AGMD)
   agmatinium(2+) + Water -> N-Carbamoylputrescine + Ammonium  (cytosol)
   Genes: g.23117.CDS.2409

20. agmatinase (AGMT), EC 3.5.3.11
   agmatinium(2+) + Water -> Putrescine + Urea  (cytosol)
   Genes: g.23117.CDS.1612

21. Putrescine Transaminase (PTRCTA), EC 2.6.1.29, 2.6.1.82
   2-Oxoglutarate + Putrescine -> 4-Aminobutanal + L-glutamate(1-)  (cytosol)
   Genes: g.23117.CDS.1118

22. urease (UREA), EC 3.5.1.5
   Water + 2 proton + Urea -> carbon dioxide + 2 Ammonium  (cytosol)
   Genes: g.23117.CDS.992

23. Arginine succinyltransferase (AST), EC 2.3.1.109
   L-argininium(1+) + Succinyl-CoA -> Coenzyme A + proton + N2-Succinyl-L-arginine  (cytosol)
   Genes: g.23117.CDS.2792

24. Succinylarginine dihydrolase (SADH), EC 3.5.3.23
   2 Water + 2 proton + N2-Succinyl-L-arginine -> carbon dioxide + 2 Ammonium + N2-Succinyl-L-ornithine  (cytosol)
   Genes: g.23117.CDS.2664 or g.23117.CDS.509

25. Carbamate kinase (CBMKr), EC 2.7.2.2
   ATP + carbon dioxide + Ammonium <-> ADP + Carbamoyl phosphate + 2 proton  (cytosol)
   Genes: g.23117.CDS.987 or g.23117.CDS.850 or g.23117.CDS.231

26. N-acetylornithine carbamoyltransferase (ACOCT)
   N(2)-acetyl-L-ornithine + Carbamoyl phosphate -> N-Acetyl-L-citrulline + hydrogenphosphate  (cytosol)
   Genes: 1002368.3.peg.322 or 1002368.3.peg.327

27. L-Erythro-4-Hydroxyglutamate:2-Oxoglutarate Aminotransferase (EHGLAT), EC 2.6.1.23
   2-Oxoglutarate + erythro-4-hydroxy-L-glutamate(1-) -> 4-hydroxy-2-oxoglutarate(2-) + L-glutamate(1-)  (cytosol)
   Genes: g.23117.CDS.827 or g.23117.CDS.1512 or g.23117.CDS.2291 or g.23117.CDS.332 or g.23117.CDS.3114 or g.23117.CDS.2612 or g.23117.CDS.1346 or g.23117.CDS.2235 or g.23117.CDS.2333 or g.23117.CDS.3090

28. 2-dehydro-3-deoxy-phosphogluconate aldolase (DDPGA), EC 4.1.3.16, 4.1.3.42
   4-hydroxy-2-oxoglutarate(2-) <-> glyoxylate + pyruvate  (cytosol)
   Genes: ((g.23117.CDS.3633 or g.23117.CDS.773 or g.23117.CDS.306) and g.23117.CDS.3633) or (g.23117.CDS.306 or g.23117.CDS.3633 or g.23117.CDS.773)

29. gamma-glutamyl-gamma aminobutyric acid dehydrogenase (GGGABADr), EC 1.2.1.-
   gamma-glutamyl-gamma-butyraldehyde + Water + Nicotinamide adenine dinucleotide phosphate <-> gamma-glutamyl-gamma aminobutyric acid + 2 proton + Nicotinamide adenine dinucleotide phosphate - reduced  (cytosol)
   Genes: g.23117.CDS.3181 or (g.23117.CDS.1794 or g.23117.CDS.4350)

30. Gamma-glutamyl-gamma aminobutyric acid dehydrogenase, NAD (GGGABARr)
   gamma-glutamyl-gamma-butyraldehyde + Water + Nicotinamide adenine dinucleotide <-> gamma-glutamyl-gamma aminobutyric acid + 2 proton + Nicotinamide adenine dinucleotide - reduced  (cytosol)
   Genes: g.23117.CDS.3181 or (g.23117.CDS.4350 or g.23117.CDS.1794)

31. methylthioadenosine nucleosidase (MTAN), EC 3.2.2.16, 3.2.2.9
   5-Methylthioadenosine + Water -> 5-Methylthio-D-ribose + Adenine  (cytosol)
   Genes: g.23117.CDS.560 and g.23117.CDS.560

32. L-ProlineNADP+ 5-oxidoreductase (P5CRyr)
   Nicotinamide adenine dinucleotide phosphate + L-proline <-> 1-Pyrroline-5-carboxylate + 2 proton + Nicotinamide adenine dinucleotide phosphate - reduced  (cytosol)
   Genes: 1002368.3.peg.2066

33. L-ProlineNAD+ 5-Oxidoreductase (PRO1x), EC 1.5.1.2, 1.5.99.8
   Nicotinamide adenine dinucleotide + L-proline -> 1-Pyrroline-5-carboxylate + 2 proton + Nicotinamide adenine dinucleotide - reduced  (cytosol)
   Genes: g.23117.CDS.2113

34. Proline Dehydrogenase (PROD2), EC 1.5.-.-, 1.5.99.8
   Flavin adenine dinucleotide oxidized + L-proline -> 1-Pyrroline-5-carboxylate + Flavin adenine dinucleotide reduced + proton  (cytosol)
   Genes: g.23117.CDS.2232

35. Proline dehydrogenase (trans-4-Hydroxy-L-proline) (PROD3)
   trans-4-hydroxy-L-proline + Flavin adenine dinucleotide oxidized <-> L-1-Pyrroline-3-hydroxy-5-carboxylate + Flavin adenine dinucleotide reduced + proton  (cytosol)
   Genes: g.23117.CDS.2232

36. Glutathionylspermidine amidase (GSPMDA), EC 3.5.1.-, 3.5.1.78
   Glutathionylspermidine + Water -> Reduced glutathione + Spermidine  (cytosol)
   Genes: g.23117.CDS.1449

37. Glutathionylspermidine synthetase (GSPMDS), EC 6.3.1.8, 6.3.1.9
   ATP + Reduced glutathione + Spermidine -> ADP + Glutathionylspermidine + proton + hydrogenphosphate  (cytosol)
   Genes: g.23117.CDS.1449

38. Spermidine acetyltransferase (SPMDAT1), EC 2.3.1.57
   Acetyl-CoA + Spermidine -> N(1)-acetylspermidinium(2+) + Coenzyme A + proton  (cytosol)
   Genes: g.23117.CDS.3828

39. Spermidine acetyltransferase (N8) (SPMDAT2), EC 2.3.1.57, 2.6.1.29
   Acetyl-CoA + Spermidine -> Coenzyme A + proton + N(8)-acetylspermidinium(2+)  (cytosol)
   Genes: g.23117.CDS.3828